EMBL GEMs Ruminococcus callidus ATCC 27760: Threonine and Lysine Metabolism
Organism: Ruminococcus callidus ATCC 27760
13 reactions and 12 genes.
The model file names no subsystems; reactions are grouped by the subsystem or pathway that their identifiers have in BiGG, VMH, KEGG or MetaCyc, so a group may be only a fragment of its pathway.

1. Aspartate kinase (ASPK), EC 2.7.2.4
   L-Aspartate + ATP <=> 4-Phospho-L-aspartate + ADP  (cytosol)
   Genes: ACPB69_RS13580

2. L-allo-threonine dehydrogenase (ATHRDHr), EC 1.1.1.381
   L-Allo-threonine + NADP+ <=> L-2-Amino-3-oxobutanoate + H+ + NADPH  (cytosol)
   Genes: ACPB69_RS12065

3. Homoserine dehydrogenase (NADPH) (HSDy), EC 1.1.1.3
   L-Homoserine + NADP+ <=> L-Aspartate 4-semialdehyde + H+ + NADPH  (cytosol)
   Genes: ACPB69_RS03745

4. Dihydrodipicolinate synthase (DHDPS)
   L-Aspartate 4-semialdehyde + Pyruvate => 2,3-Dihydrodipicolinate + H+ + 2 H2O  (cytosol)
   Genes: dapA

5. Dihydrodipicolinate reductase (NADPH) (DHDPRy), EC 1.3.1.26
   2,3-Dihydrodipicolinate + H+ + NADPH => NADP+ + 2,3,4,5-Tetrahydrodipicolinate  (cytosol)
   Genes: dapB

6. Tetrahydrodipicolinate succinylase (THDPS), EC 2.3.1.117
   H2O + Succinyl-CoA + 2,3,4,5-Tetrahydrodipicolinate => CoA + N-Succinyl-2-L-amino-6-oxoheptanedioate  (cytosol)

7. Succinyldiaminopimelate transaminase (SDPTA), EC 2.6.1.17
   2-Oxoglutarate + N-Succinyl-LL-2,6-diaminoheptanedioate <=> L-Glutamate + N-Succinyl-2-L-amino-6-oxoheptanedioate  (cytosol)
   Genes: ACPB69_RS00945

8. Homoserine kinase (HSK), EC 2.7.1.39
   ATP + L-Homoserine => ADP + H+ + O-Phospho-L-homoserine  (cytosol)

9. Threonine synthase (THRS), EC 4.2.3.1
   H2O + O-Phospho-L-homoserine => Phosphate + L-Threonine  (cytosol)
   Genes: thrC

10. Succinyl-diaminopimelate desuccinylase (SDPDS), EC 3.5.1.18
   H2O + N-Succinyl-LL-2,6-diaminoheptanedioate => LL-2,6-Diaminoheptanedioate + Succinate  (cytosol)
   Genes: WP_051343618.1

11. Diaminopimelate epimerase (DAPE), EC 5.1.1.7
   LL-2,6-Diaminoheptanedioate <=> Meso-2,6-Diaminoheptanedioate  (cytosol)
   Genes: dapF

12. Diaminopimelate decarboxylase (DAPDC), EC 4.1.1.20
   Meso-2,6-Diaminoheptanedioate + H+ => CO2 + L-Lysine  (cytosol)
   Genes: lysA

13. Lysine decarboxylase (LYSDC), EC 4.1.1.18
   H+ + L-Lysine => 1,5-Diaminopentane + CO2  (cytosol)
   Genes: ACPB69_RS01330 or ACPB69_RS05530